A KEGG organism pathway
Organism: Corynebacterium diphtheriae CDCE 8392 (Prokaryotes > Bacteria > Actinomycetota > Corynebacterium)
Projected from a reference pathway through KEGG orthologs, so not all of it need apply to this organism.

## Reaction sequence 1
Step 1: L-Glutamate => N-Acetyl-L-glutamate. Acetyl-CoA + L-Glutamate <=> CoA + N-Acetyl-L-glutamate (R00259, EC 2.3.1.1). Catalysed by glutamate N-acetyltransferase / amino-acid N-acetyltransferase: argJ (CDCE8392_1070); N-acetylglutamate synthase: CDCE8392_1920.
Step 2: N-Acetyl-L-glutamate => N-Acetyl-L-glutamate 5-phosphate. ATP + N-Acetyl-L-glutamate <=> ADP + N-Acetyl-L-glutamate 5-phosphate (R02649, EC 2.7.2.8). Catalysed by acetylglutamate kinase: argB (CDCE8392_1071).
Step 3: N-Acetyl-L-glutamate 5-phosphate => N-Acetyl-L-glutamate 5-semialdehyde. N-Acetyl-L-glutamate 5-semialdehyde + Orthophosphate + NADP+ <=> N-Acetyl-L-glutamate 5-phosphate + NADPH + H+ (R03443, EC 1.2.1.38). Catalysed by N-acetyl-gamma-glutamyl-phosphate reductase: argC (CDCE8392_1069).
Step 4: N-Acetyl-L-glutamate 5-semialdehyde => N-Acetylornithine. N-Acetylornithine + 2-Oxoglutarate <=> N-Acetyl-L-glutamate 5-semialdehyde + L-Glutamate (R02283, EC 2.6.1.11). Catalysed by acetylornithine/N-succinyldiaminopimelate aminotransferase: argD (CDCE8392_1072).
Step 5: N-Acetylornithine <=> L-Ornithine. N-Acetylornithine + L-Glutamate <=> L-Ornithine + N-Acetyl-L-glutamate (R02282, EC 2.3.1.35). Catalysed by glutamate N-acetyltransferase / amino-acid N-acetyltransferase: argJ.

## Reaction sequence 2
Step 1: Carbamoyl phosphate + L-Ornithine => L-Citrulline. Carbamoyl phosphate + L-Ornithine <=> Orthophosphate + L-Citrulline (R01398, EC 2.1.3.3). Catalysed by ornithine carbamoyltransferase: argF (CDCE8392_1073).
Step 2: L-Citrulline + L-Aspartate => N-(L-Arginino)succinate. ATP + L-Citrulline + L-Aspartate <=> AMP + Diphosphate + N-(L-Arginino)succinate (R01954, EC 6.3.4.5). Catalysed by argininosuccinate synthase: argG (CDCE8392_1075).
Step 3: N-(L-Arginino)succinate => L-Arginine + Fumarate. N-(L-Arginino)succinate <=> Fumarate + L-Arginine (R01086, EC 4.3.2.1). Catalysed by argininosuccinate lyase: argH (CDCE8392_1076).

## Reaction sequence 3 (genes listed for only part of it)
Step 1: Ammonia => L-Glutamine. ATP + L-Glutamate + Ammonia <=> ADP + Orthophosphate + L-Glutamine (R00253, EC 6.3.1.2). Catalysed by glutamine synthetase: glnA1 (CDCE8392_1550), glnA2 (CDCE8392_1564).
Step 2: L-Glutamine => Carbamoyl phosphate. 2 ATP + L-Glutamine + HCO3- + H2O <=> 2 ADP + Orthophosphate + L-Glutamate + Carbamoyl phosphate (R00575, EC 6.3.5.5). Catalysed by carbamoyl-phosphate synthase large subunit: carB (CDCE8392_1234); carbamoyl-phosphate synthase small subunit: carA (CDCE8392_1235).
Step 3: Carbamoyl phosphate => L-Citrulline. Reaction R01398 (argF), as in step 1 of reaction sequence 2.
Step 4: L-Citrulline => N-(L-Arginino)succinate. Reaction R01954 (argG), as in step 2 of reaction sequence 2.
Step 5: N-(L-Arginino)succinate => L-Arginine. Reaction R01086 (argH), as in step 3 of reaction sequence 2.
Step 6: L-Arginine => CO2 + Ammonia. Reaction R13308. No gene is listed for this step.

## Further reactions
* L-Glutamate <=> Ammonia. L-Glutamate + NADP+ + H2O <=> 2-Oxoglutarate + Ammonia + NADPH + H+ (R00248, EC 1.4.1.4). Catalysed by glutamate dehydrogenase (NADP+): gdh (CDCE8392_1455).
* L-Glutamine => Ammonia. L-Glutamine + H2O <=> L-Glutamate + Ammonia (R00256, EC 6.3.5.5). Catalysed by carbamoyl-phosphate synthase large subunit: carB; carbamoyl-phosphate synthase small subunit: carA.
* 2-Oxoglutarate => L-Glutamate. L-Alanine + 2-Oxoglutarate <=> Pyruvate + L-Glutamate (R00258, EC 2.6.1.2). Catalysed by alanine-synthesizing transaminase: alaT (CDCE8392_2045).

Name of this pathway: Arginine biosynthesis - Corynebacterium diphtheriae CDCE 8392
KEGG pathway cdd00220
Class: Metabolism > Amino acid metabolism

## Modules complete in this genome
* Ornithine biosynthesis, glutamate => ornithine (M00028)
* Arginine biosynthesis, ornithine => arginine (M00844)
